Path2Models BMID000000141565: Valine, leucine and isoleucine biosynthesis
Organism: Treponema succinifaciens (strain ATCC 33096 / DSM 2489 / 6091)
25 reactions and 22 genes.
The model assigns no subsystems; reactions are grouped by the KEGG pathway of their KEGG reaction, so a group may be only a fragment of its pathway. Arrows are two-way because the pipeline did not curate directions.

reaction | equation | compartment | EC | gene rule | PMID
MNXR15483_i: R03898 | H2O + citraconate(2-) <-> D-erythro-3-methylmalate(2-) | intracellular | 4.2.1.35 | TRESU_RS07020 or TRESU_RS07025 | -
MNXR14719_i: (2R,3S)-3-methylmalate:NAD+ oxidoreductase | NADH(2-) + CO(2) + 2-oxobutanoate <-> D-erythro-3-methylmalate(2-) + NAD(+) | intracellular | 1.1.1.85, 1.1.1.n5 | leuB | -
MNXR3132_i: 3-Isopropylmalate:NAD+ oxidoreductase | H(+) + NADH(2-) + (2S)-2-isopropyl-3-oxosuccinate(2-) <-> NAD(+) + (2R,3S)-3-isopropylmalate(2-) | intracellular | 1.1.1.85 | leuB or MetaCyc_GHSS_840_MONOMER | -
MNXR3133_i: 3-Isopropylmalate hydro-lyase | (2R,3S)-3-isopropylmalate(2-) <-> 2-isopropylmaleate(2-) + H2O | intracellular | 4.2.1.33 | TRESU_RS07020 or TRESU_RS07025 or MetaCyc_GHSS_545_MONOMER | -
MNXR3134_i: 2-Isopropylmalate hydro-lyase | (2S)-2-isopropylmalate(2-) <-> 2-isopropylmaleate(2-) + H2O | intracellular | 4.2.1.33 | TRESU_RS07020 or TRESU_RS07025 or MetaCyc_GHSS_545_MONOMER | -
MNXR5732_i: L-leucine:NAD+ oxidoreductase (deaminating) | H(+) + NADH(2-) + NH4(+) + 4-methyl-2-oxopentanoate <-> L-leucine zwitterion + H2O + NAD(+) | intracellular | 1.4.1.9 | TRESU_RS10980 | -
MNXR31792_i: L-Leucine:2-oxoglutarate aminotransferase | 4-methyl-2-oxopentanoate + L-glutamate <-> L-leucine zwitterion + 2-oxoglutarate | intracellular | 2.6.1.42, 2.6.1.6, 2.6.1.67 | TRESU_RS10980 or MetaCyc_GHSS_2202_MONOMER | -
MNXR32586_i: L-Valine:2-oxoglutarate aminotransferase | 3-methyl-2-oxobutanoate + L-glutamate <-> L-valine zwitterion + 2-oxoglutarate | intracellular | 2.6.1.42, 2.6.1.6 | TRESU_RS10980 or TRESU_RS10760 or MetaCyc_GHSS_2202_MONOMER | -
MNXR31743_i: L-Isoleucine:2-oxoglutarate aminotransferase | 2-oxoglutarate + L-isoleucine zwitterion <-> (S)-3-methyl-2-oxovalerate + L-glutamate | intracellular | 2.6.1.42, 2.6.1.67 | TRESU_RS10980 or MetaCyc_GHSS_2202_MONOMER | -
MNXR1536_i: (R)-2,3-Dihydroxy-3-methylpentanoate hydro-lyase | H2O + (S)-3-methyl-2-oxovalerate <-> (2R,3R)-2,3-dihydroxy-3-methylpentanoate | intracellular | 4.2.1.9 | ilvD or MetaCyc_GHSS_2096_MONOMER | -
MNXR15892_i: (R)-2,3-Dihydroxy-3-methylpentanoate:NADP+ oxidoreductase (isomerizing) | H(+) + (R)-3-hydroxy-3-methyl-2-oxopentanoate + NADPH <-> (2R,3R)-2,3-dihydroxy-3-methylpentanoate + NADP(+) | intracellular | 1.1.1.86 | ilvC | -
MNXR15675_i: (R)-2,3-Dihydroxy-3-methylbutanoate:NADP+ oxidoreductase (isomerizing) | H(+) + 3-hydroxy-3-methyl-2-oxobutanoate + NADPH <-> NADP(+) + 2,3-dihydroxy-3-methylbutanoate | intracellular | 1.1.1.86 | ilvC | -
MNXR1535_i: 2,3-Dihydroxy-3-methylbutanoate hydro-lyase | 2,3-dihydroxy-3-methylbutanoate <-> H2O + 3-methyl-2-oxobutanoate | intracellular | 4.2.1.9 | ilvD or MetaCyc_GHSS_2096_MONOMER | -
MNXR3135_i: acetyl-CoA:3-methyl-2-oxobutanoate C-acetyltransferase (thioester-hydrolysing, carboxymethyl-forming) | H2O + acetyl-CoA(4-) + 3-methyl-2-oxobutanoate <-> H(+) + CoA + (2S)-2-isopropylmalate(2-) | intracellular | 2.3.3.13, 4.1.3.12 | cimA or TRESU_RS07405 or MetaCyc_GHSS_1484_MONOMER | -
MNXR5342_i: L-Valine:pyruvate aminotransferase | 3-methyl-2-oxobutanoate + L-alanine zwitterion <-> L-valine zwitterion + pyruvate | intracellular | 2.6.1.66 | TRESU_RS10760 or TRESU_RS10980 or MetaCyc_GHSS_2157_MONOMER | -
MNXR385_i: pyruvate:2-oxobutanoate acetaldehydetransferase (decarboxylating) | H(+) + 2-oxobutanoate + pyruvate <-> (S)-2-hydroxy-2-ethyl-3-oxobutanoate + CO(2) | intracellular | 2.2.1.6, 4.1.3.18 | ilvN or ilvB or ilvB or MetaCyc_GHSS_384_MONOMER or MetaCyc_GHSS_1507_MONOMER or MetaCyc_GHSS_2095_MONOMER | -
MNXR15893_i: (S)-2-Aceto-2-hydroxybutanoate:NADP+ oxidoreductase (isomerizing) | (S)-2-hydroxy-2-ethyl-3-oxobutanoate <-> (R)-3-hydroxy-3-methyl-2-oxopentanoate | intracellular | 1.1.1.86, 5.4.99.3 | ilvC | -
MNXR392_i: pyruvate:pyruvate acetaldehydetransferase (decarboxylating) | H(+) + 2 pyruvate <-> CO(2) + 2-acetyllactate | intracellular | 2.2.1.6, 4.1.3.18 | ilvN or ilvB or ilvB or MetaCyc_GHSS_384_MONOMER or MetaCyc_GHSS_1507_MONOMER or MetaCyc_GHSS_2095_MONOMER | -
MNXR6714_i: 2-Acetolactate methylmutase | 3-hydroxy-3-methyl-2-oxobutanoate <-> 2-acetyllactate | intracellular | 1.1.1.86, 5.4.99.3 | ilvC | -
MNXR3962_i: R01652 | H(+) + (2S)-2-isopropyl-3-oxosuccinate(2-) <-> CO(2) + 4-methyl-2-oxopentanoate | intracellular | 1.1.1.85 | leuB | -
MNXR8806_i: R07399 | H2O + acetyl-CoA(4-) + pyruvate <-> H(+) + CoA + D-citramalate(2-) | intracellular | 2.3.1.182 | MetaCyc_GHSS_839_MONOMER | -
MNXR7636_i: (R)-2-Methylmalate hydro-lyase | H2O + citraconate(2-) <-> D-citramalate(2-) | intracellular | 4.2.1.35 | TRESU_RS07020 or TRESU_RS07025 or MetaCyc_GHSS_1405_MONOMER | -
MNXR14818_i: L-Valine:NAD+ oxidoreductase(deaminating) | H(+) + NADH(2-) + NH4(+) + 3-methyl-2-oxobutanoate <-> L-valine zwitterion + H2O + NAD(+) | intracellular | 1.4.1.23, 1.4.1.9 | TRESU_RS10760 or TRESU_RS10980 | -
MNXR14982_i: L-Isoleucine:NAD+ oxidoreductase(deaminating) | H2O + L-isoleucine zwitterion + NAD(+) <-> H(+) + NADH(2-) + NH4(+) + (S)-3-methyl-2-oxovalerate | intracellular | 1.4.1.9 | TRESU_RS10980 | -
MNXR5058_i: L-threonine ammonia-lyase (2-oxobutanoate-forming) | NH4(+) + 2-oxobutanoate <-> L-threonine zwitterion | intracellular | 4.3.1.19 | - | -

Genes: TRESU_RS10980, TRESU_RS10760, MetaCyc_GHSS_2202_MONOMER, TRESU_RS07020, TRESU_RS07025, leuB, ilvC, MetaCyc_GHSS_545_MONOMER, MetaCyc_GHSS_840_MONOMER, cimA, TRESU_RS07405, MetaCyc_GHSS_1484_MONOMER, MetaCyc_GHSS_2157_MONOMER, ilvD, MetaCyc_GHSS_2096_MONOMER, ilvN, ilvB, MetaCyc_GHSS_384_MONOMER, MetaCyc_GHSS_1507_MONOMER, MetaCyc_GHSS_2095_MONOMER, MetaCyc_GHSS_1405_MONOMER, MetaCyc_GHSS_839_MONOMER